Pantoea.dispersa_8_model (LanCong07/maize): Membrane Lipid Metabolism
Organism: Pantoea dispersa
10 reactions and 1 gene.
The model file names no subsystems; reactions are grouped by the subsystem or pathway that their identifiers have in BiGG, VMH, KEGG or MetaCyc, so a group may be only a fragment of its pathway.

reaction | equation | compartment | EC | gene rule | PMID
ACACT1r: Acetyl-CoA C-acetyltransferase | 2 Acetyl-CoA ⇌ Acetoacetyl-CoA + CoA | cytosol | 2.3.1.9 | - | -
ACOAD2f: Acyl-CoA dehydrogenase (hexanoyl-CoA) | FAD + Hexanoyl-CoA (n-C6:0CoA) ⇌ FADH2 + Trans-Hex-2-enoyl-CoA | cytosol | 1.3.99.3 | bin2_SPAdes_re_assembly_contigs_fa_29 | -
ACOAD3f: Acyl-CoA dehydrogenase (octanoyl-CoA) | FAD + Octanoyl-CoA (n-C8:0CoA) ⇌ FADH2 + Trans-Oct-2-enoyl-CoA | cytosol | 1.3.3.6, 1.3.8.7, 1.3.8.8, 1.3.99.-, 1.3.99.3 | bin2_SPAdes_re_assembly_contigs_fa_29 | -
ACOAD4f: Acyl-CoA dehydrogenase (decanoyl-CoA) | Decanoyl-CoA (n-C10:0CoA) + FAD ⇌ Trans-Dec-2-enoyl-CoA + FADH2 | cytosol | 1.3.99.3 | bin2_SPAdes_re_assembly_contigs_fa_29 | -
ACOAD5f: Acyl-CoA dehydrogenase (dodecanoyl-CoA) | Dodecanoyl-CoA (n-C12:0CoA) + FAD ⇌ Trans-Dodec-2-enoyl-CoA + FADH2 | cytosol | 1.3.3.6, 1.3.8.7, 1.3.8.8, 1.3.99.-, 1.3.99.3 | bin2_SPAdes_re_assembly_contigs_fa_29 | -
ACOAD6f: Acyl-CoA dehydrogenase (tetradecanoyl-CoA) | FAD + Tetradecanoyl-CoA (n-C14:0CoA) ⇌ FADH2 + Trans-Tetradec-2-enoyl-CoA | cytosol | 1.3.3.6, 1.3.8.7, 1.3.8.8, 1.3.8.9, 1.3.99.-, 1.3.99.3 | bin2_SPAdes_re_assembly_contigs_fa_29 | -
ACOAD7f: Acyl-CoA dehydrogenase (hexadecanoyl-CoA) | FAD + Palmitoyl-CoA (n-C16:0CoA) ⇌ FADH2 + Trans-Hexadec-2-enoyl-CoA | cytosol | 1.3.3.6, 1.3.8.7, 1.3.8.8, 1.3.8.9, 1.3.99.-, 1.3.99.3 | bin2_SPAdes_re_assembly_contigs_fa_29 | -
ACOAD8f: Acyl-CoA dehydrogenase (octadecanoyl-CoA) | FAD + Stearoyl-CoA (n-C18:0CoA) ⇌ FADH2 + Trans-Octadec-2-enoyl-CoA | cytosol | - | bin2_SPAdes_re_assembly_contigs_fa_29 | -
ACOAD1f: Acyl-CoA dehydrogenase (butanoyl-CoA) | Butanoyl-CoA + FAD → Crotonoyl-CoA + FADH2 | cytosol | 1.3.3.6, 1.3.8.1, 1.3.8.7, 1.3.99.-, 1.3.99.3 | bin2_SPAdes_re_assembly_contigs_fa_29 | -
ACOAD1fr: Acyl-CoA dehydrogenase (butanoyl-CoA) | Crotonoyl-CoA + FADH2 → Butanoyl-CoA + FAD | cytosol | - | - | -